# Cardiolipin Biosynthesis CL(15:0/i-16:0/18:0/19:0) (SMP0205158)

Organism: Homo sapiens
Category: Metabolite Pathway / Metabolic

## Description
Cardiolipin (CL) is an important component of the inner mitochondrial membrane where it constitutes about 20% of the total lipid composition. It is essential for the optimal function of numerous enzymes that are involved in mitochondrial energy metabolism (Wikipedia). Cardiolipin biosynthesis occurs mainly in the mitochondria, but there also exists an alternative synthesis route for CDP-diacylglycerol that takes place in the endoplasmic reticulum. This second route may supplement this pathway. All membrane-localized enzymes are coloured dark green in the image. First, dihydroxyacetone phosphate (or glycerone phosphate) from glycolysis is used by the cytosolic enzyme glycerol-3-phosphate dehydrogenase [NAD(+)] to synthesize sn-glycerol 3-phosphate. Second, the mitochondrial outer membrane enzyme glycerol-3-phosphate acyltransferase esterifies an acyl-group to the sn-1 position of sn-glycerol 3-phosphate to form 1-acyl-sn-glycerol 3-phosphate (lysophosphatidic acid or LPA). Third, the enzyme 1-acyl-sn-glycerol-3-phosphate acyltransferase converts LPA into phosphatidic acid (PA or 1,2-diacyl-sn-glycerol 3-phosphate) by esterifying an acyl-group to the sn-2 position of the glycerol backbone. PA is then transferred to the inner mitochondrial membrane to continue cardiolipin synthesis. Fourth, magnesium-dependent phosphatidate cytidylyltransferase catalyzes the conversion of PA into CDP-diacylglycerol. Fifth, CDP-diacylglycerol--glycerol-3-phosphate 3-phosphatidyltransferase synthesizes phosphatidylglycerophosphate (PGP). Sixth, phosphatidylglycerophosphatase and protein-tyrosine phosphatase dephosphorylates PGP to form phosphatidylglycerol (PG). Last, cardiolipin synthase catalyzes the synthesis of cardiolipin by transferring a phosphatidyl group from a second CDP-diacylglycerol to PG. It requires a divalent metal cation cofactor.

## References
PMID 16678169, PMID 21173190, PMID 22409430, PMID 16460752, PMID 24549054, PMID 7772607, PMID 14702039, PMID 17974005